A KEGG organism pathway
Organism: Amycolatopsis sp. DSM 110486 (Prokaryotes > Bacteria > Actinomycetota > Amycolatopsis)
Derived from the reference map by orthology, which does not show that the pathway is active here.
Only part of this genome's gene assignments is listed here.

## Reactions
- 2-Chloromaleylacetate => 2-Maleylacetate. 2-Chloromaleylacetate + NADH <=> 2-Maleylacetate + NAD+ + Cl- (R05355, EC 1.3.1.32). Catalysed by maleylacetate reductase: K1T34_36075.
- 2,5-Dichloro-4-oxohex-2-enedioate => 2-Chloro-3-oxoadipate. 2,5-Dichloro-4-oxohex-2-enedioate + 2 NADH + 2 H+ <=> 2-Chloro-3-oxoadipate + Hydrochloric acid + 2 NAD+ (R06848, EC 1.3.1.32). Catalysed by maleylacetate reductase: K1T34_36075.
- 4-Chlorocatechol => 3-Chloro-cis,cis-muconate. 4-Chlorocatechol + Oxygen <=> 3-Chloro-cis,cis-muconate (R04258, EC 1.13.11.1). Catalysed by catechol 1,2-dioxygenase: catA (K1T34_12695).
- Tetrachlorocatechol => Tetrachloro-cis,cis-muconate. Tetrachlorocatechol + Oxygen <=> Tetrachloro-cis,cis-muconate (R09134, EC 1.13.11.1). Catalysed by catechol 1,2-dioxygenase: catA.
- 2,3,5-Trichloromaleylacetate => 2,4-Dichloro-3-oxoadipate. 2,3,5-Trichloromaleylacetate + 2 NADH + 2 H+ <=> 2,4-Dichloro-3-oxoadipate + 2 NAD+ + Hydrochloric acid (R09137, EC 1.3.1.32). Catalysed by maleylacetate reductase: K1T34_36075.
- 2,3,5-Trichloromaleylacetate => 2,4-Dichloro-3-oxoadipate. 2,3,5-Trichloromaleylacetate + 2 NADPH + 2 H+ <=> 2,4-Dichloro-3-oxoadipate + 2 NADP+ + Hydrochloric acid (R09138, EC 1.3.1.32). Catalysed by maleylacetate reductase: K1T34_36075.

This pathway is Chlorocyclohexane and chlorobenzene degradation - Amycolatopsis sp. DSM 110486.
KEGG pathway amyd00361
Class: Metabolism > Xenobiotics biodegradation and metabolism
